Cardiolipin Biosynthesis CL(18:1(9Z)/18:2(9Z,12Z)/18:2(9Z,12Z)/22:5(4Z,7Z,10Z,13Z,16Z)) (SMP0071005, PW072021)

Organism: Mus musculus
Category: Metabolic

Description
Cardiolipin (CL) is an important component of the inner mitochondrial membrane where it constitutes about 20% of the total lipid composition. It is essential for the optimal function of numerous enzymes that are involved in mitochondrial energy metabolism (Wikipedia). Cardiolipin biosynthesis occurs mainly in the mitochondria, but there also exists an alternative synthesis route for CDP-diacylglycerol that takes place in the endoplasmic reticulum. This second route may supplement this pathway. All membrane-localized enzymes are coloured dark green in the image. First, dihydroxyacetone phosphate (or glycerone phosphate) from glycolysis is used by the cytosolic enzyme glycerol-3-phosphate dehydrogenase [NAD(+)] to synthesize sn-glycerol 3-phosphate. Second, the mitochondrial outer membrane enzyme glycerol-3-phosphate acyltransferase esterifies an acyl-group to the sn-1 position of sn-glycerol 3-phosphate to form 1-acyl-sn-glycerol 3-phosphate (lysophosphatidic acid or LPA). Third, the enzyme 1-acyl-sn-glycerol-3-phosphate acyltransferase converts LPA into phosphatidic acid (PA or 1,2-diacyl-sn-glycerol 3-phosphate) by esterifying an acyl-group to the sn-2 position of the glycerol backbone. PA is then transferred to the inner mitochondrial membrane to continue cardiolipin synthesis. Fourth, magnesium-dependent phosphatidate cytidylyltransferase catalyzes the conversion of PA into CDP-diacylglycerol. Fifth, CDP-diacylglycerol--glycerol-3-phosphate 3-phosphatidyltransferase synthesizes phosphatidylglycerophosphate (PGP). Sixth, phosphatidylglycerophosphatase and protein-tyrosine phosphatase dephosphorylates PGP to form phosphatidylglycerol (PG). Last, cardiolipin synthase catalyzes the synthesis of cardiolipin by transferring a phosphatidyl group from a second CDP-diacylglycerol to PG. It requires a divalent metal cation cofactor.

Proteins
Glycerol-3-phosphate acyltransferase 1, mitochondrial (Gpam, Q61586); Phosphatidylglycerophosphatase and protein-tyrosine phosphatase 1 (Ptpmt1, Q66GT5); CDP-diacylglycerol--glycerol-3-phosphate 3-phosphatidyltransferase, mitochondrial (Pgs1, Q8BHF7); Phosphatidate cytidylyltransferase 2 (Cds2, Q99L43); 1-acyl-sn-glycerol-3-phosphate acyltransferase epsilon (Agpat5, Q9D1E8); Cardiolipin synthase (CMP-forming) (Crls1, Q80ZM8); Glycerol-3-phosphate dehydrogenase [NAD(+)], cytoplasmic (Gpd1, P13707)

Metabolites
CDP-DG(18:1(9Z)/18:2(9Z,12Z)); CDP-DG(18:2(9Z,12Z)/22:5(4Z,7Z,10Z,13Z,16Z)); CL(18:1(9Z)/18:2(9Z,12Z)/18:2(9Z,12Z)/22:5(4Z,7Z,10Z,13Z,16Z)); Coenzyme A; Cytidine monophosphate; Cytidine triphosphate; Dihydroxyacetone phosphate; Glycerol 3-phosphate; Hydrogen Ion; LPA(18:1(9Z)/0:0); Linoleoyl-CoA; NAD; NADH; Oleoyl-CoA; PA(18:1(9Z)/18:2(9Z,12Z)); PG(18:1(9Z)/18:2(9Z,12Z)); PGP(18:1(9Z)/18:2(9Z,12Z)); Phosphate; Pyrophosphate; Water

Reactions
1. NADH + Dihydroxyacetone phosphate + Hydrogen Ion => NAD + Glycerol 3-phosphate; catalyst: Glycerol-3-phosphate dehydrogenase [NAD(+)], cytoplasmic (Gpd1)
2. Oleoyl-CoA + Glycerol 3-phosphate => Coenzyme A + LPA(18:1(9Z)/0:0); catalyst: Glycerol-3-phosphate acyltransferase 1, mitochondrial (Gpam)
3. Linoleoyl-CoA + LPA(18:1(9Z)/0:0) => Coenzyme A + PA(18:1(9Z)/18:2(9Z,12Z)); catalyst: 1-acyl-sn-glycerol-3-phosphate acyltransferase epsilon (Agpat5)
4. Transport: PA(18:1(9Z)/18:2(9Z,12Z)) [Mitochondrial Outer Membrane] => PA(18:1(9Z)/18:2(9Z,12Z)) [Mitochondrial Inner Membrane]
5. Cytidine triphosphate + PA(18:1(9Z)/18:2(9Z,12Z)) => CDP-DG(18:1(9Z)/18:2(9Z,12Z)) + Pyrophosphate; catalyst: Phosphatidate cytidylyltransferase 2 (Cds2); EC 2.7.7.41
6. CDP-DG(18:1(9Z)/18:2(9Z,12Z)) + Glycerol 3-phosphate => Cytidine monophosphate + PGP(18:1(9Z)/18:2(9Z,12Z)); catalyst: CDP-diacylglycerol--glycerol-3-phosphate 3-phosphatidyltransferase, mitochondrial (Pgs1); EC 2.7.8.5
7. Water + PGP(18:1(9Z)/18:2(9Z,12Z)) => PG(18:1(9Z)/18:2(9Z,12Z)) + Phosphate; catalyst: Phosphatidylglycerophosphatase and protein-tyrosine phosphatase 1 (Ptpmt1)
8. PG(18:1(9Z)/18:2(9Z,12Z)) + CDP-DG(18:2(9Z,12Z)/22:5(4Z,7Z,10Z,13Z,16Z)) => CL(18:1(9Z)/18:2(9Z,12Z)/18:2(9Z,12Z)/22:5(4Z,7Z,10Z,13Z,16Z)) + Cytidine monophosphate; catalyst: Cardiolipin synthase (CMP-forming) (Crls1)

Linked pathways
Glycolysis via Dihydroxyacetone phosphate